One subsystem of E. coli iJR904 (bioasp/meneco-pp), a genome-scale metabolic model of an organism or community that the file does not name: 10 reactions.
The model file names no subsystems; reactions are grouped by the subsystem or pathway that their identifiers have in BiGG, VMH, KEGG or MetaCyc, so a group may be only a fragment of its pathway.

1. Aspartate kinase, EC 2.7.2.4
   asp-L + ATP C10H12N5O13P3 <-> ADP C10H12N5O10P2 + 4-Phospho-L-aspartate  (cytosol)

2. Aspartate-semialdehyde dehydrogenase, EC 1.2.1.11
   L-Aspartate 4-semialdehyde + NADP+ + Phosphate <-> H+ + NADPH + 4-Phospho-L-aspartate  (cytosol)

3. Dihydrodipicolinate reductase (NADPH), EC 1.3.1.26
   2,3-Dihydrodipicolinate + H+ + NADPH -> NADP+ + 2,3,4,5-Tetrahydrodipicolinate  (cytosol)

4. Tetrahydrodipicolinate succinylase, EC 2.3.1.117
   H2O + Succinyl-CoA + 2,3,4,5-Tetrahydrodipicolinate -> N-Succinyl-2-L-amino-6-oxoheptanedioate + CoA  (cytosol)

5. Succinyldiaminopimelate transaminase, EC 2.6.1.17
   2-Oxoglutarate + N-Succinyl-LL-2,6-diaminoheptanedioate <-> glu-L + N-Succinyl-2-L-amino-6-oxoheptanedioate  (cytosol)

6. Homoserine dehydrogenase (NADPH), EC 1.1.1.3
   hom-L + NADP+ <-> H+ + NADPH + L-Aspartate 4-semialdehyde  (cytosol)

7. Lysine decarboxylase, EC 4.1.1.18
   H+ + lys-L -> CO2 + 1,5-Diaminopentane  (cytosol)

8. Succinyl-diaminopimelate desuccinylase, EC 3.5.1.18
   H2O + N-Succinyl-LL-2,6-diaminoheptanedioate -> Succinate + 26dap-LL  (cytosol)

9. Diaminopimelate epimerase, EC 5.1.1.7
   26dap-LL <-> Meso-2,6-Diaminoheptanedioate  (cytosol)

10. Threonine synthase, EC 4.2.3.1
   H2O + O-Phospho-L-homoserine -> thr-L + Phosphate  (cytosol)

Subsystem: Threonine and Lysine Metabolism